Transport, Lysosomal in Homo sapiens (part 6 of 15)
Subsystem of Recon3D_copy (cdanielmachado/fluxbound), a genome-scale metabolic model of Homo sapiens. It holds 104 reactions and 26 genes.
The model file names no subsystems; reactions are grouped by the subsystem or pathway that their identifiers have in BiGG, VMH, KEGG or MetaCyc, so a group may be only a fragment of its pathway.

(continued) ATP6V1D and ATP6V1H and ATP6V1A and ATP6V1B1 and ATP6V0C and ATP6V1C1 and ATP6V1E1 and ATP6V0B and ATP6V0A1 and ATP6V0E1 and ATP6V1F) or (ATP6V1G3 and ATP6V0D2 and ATP6V1D and ATP6V1H and ATP6V1A and ATP6V1B1 and ATP6V0C and ATP6V1C1 and ATP6V0B and ATP6V0A1 and ATP6V0E1 and ATP6V1E2 and ATP6V1F) or (ATP6V1G3 and ATP6V0D2 and ATP6V1D and ATP6V1H and ATP6V1A and ATP6V1B2 and ATP6V0C and ATP6V1C1 and ATP6V1E1 and ATP6V0B and ATP6V0A1 and ATP6V0E1 and ATP6V1F) or (ATP6V1G3 and ATP6V0D2 and ATP6V1D and ATP6V1H and ATP6V1A and ATP6V1B2 and ATP6V0C and ATP6V1C1 and ATP6V0B and ATP6V0A1 and ATP6V0E1 and ATP6V1E2 and ATP6V1F) or (ATP6V1G3 and ATP6V0D2 and ATP6V1D and ATP6V1H and ATP6V1A and ATP6V1B2 and ATP6V0C and ATP6V1C1 and ATP6V1E1 and ATP6V0B and ATP6V0A1 and ATP6V0E1 and ATP6V1F) or (ATP6V1G3 and ATP6V0D2 and ATP6V1D and ATP6V1H and ATP6V1A and ATP6V1B2 and ATP6V0C and ATP6V1C1 and ATP6V0B and ATP6V0A1 and ATP6V0E1 and ATP6V1E2 and ATP6V1F) or (ATP6V1G3 and ATP6V0D2 and ATP6V1D and ATP6V1H and ATP6V1A and ATP6V1B1 and ATP6V0C and ATP6V1C1 and ATP6V1E1 and ATP6V0B and ATP6V0A1 and ATP6V0E1 and ATP6V1F) or (ATP6V1G3 and ATP6V0D2 and ATP6V1D and ATP6V1H and ATP6V1A and ATP6V1B1 and ATP6V0C and ATP6V1C1 and ATP6V0B and ATP6V0A1 and ATP6V0E1 and ATP6V1E2 and ATP6V1F) or (ATP6V1G3 and ATP6V0D2 and ATP6V1D and ATP6V1H and ATP6V1A and ATP6V1B1 and ATP6V0C and ATP6V1C1 and ATP6V1E1 and ATP6V0B and ATP6V0A1 and ATP6V0E1 and ATP6V1F) or (ATP6V1G3 and ATP6V0D2 and ATP6V1D and ATP6V1H and ATP6V1A and ATP6V1B1 and ATP6V0C and ATP6V1C1 and ATP6V0B and ATP6V0A1 and ATP6V0E1 and ATP6V1E2 and ATP6V1F) or (ATP6V1G3 and ATP6V0D2 and ATP6V1D and ATP6V1H and ATP6V1A and ATP6V1B2 and ATP6V0C and ATP6V1C1 and ATP6V1E1 and ATP6V0B and ATP6V0A1 and ATP6V0E1 and ATP6V1F) or (ATP6V1G3 and ATP6V0D2 and ATP6V1D and ATP6V1H and ATP6V1A and ATP6V1B2 and ATP6V0C and ATP6V1C1 and ATP6V0B and ATP6V0A1 and ATP6V0E1 and ATP6V1E2 and ATP6V1F) or (ATP6V1G3 and ATP6V0D2 and ATP6V1D and ATP6V1H and ATP6V1A and ATP6V1B2 and ATP6V0C and ATP6V1C1 and ATP6V1E1 and ATP6V0B and ATP6V0A1 and ATP6V0E1 and ATP6V1F) or (ATP6V1G3 and ATP6V0D2 and ATP6V1D and ATP6V1H and ATP6V1A and ATP6V1B2 and ATP6V0C and ATP6V1C1 and ATP6V0B and ATP6V0A1 and ATP6V0E1 and ATP6V1E2 and ATP6V1F) or (ATP6V1G3 and ATP6V1C2 and ATP6V0A4 and ATP6V1D and ATP6V1H and ATP6V1A and ATP6V1B1 and ATP6V0C and ATP6V1E1 and ATP6V0B and ATP6V0E1 and ATP6V0D1 and ATP6V1F) or (ATP6V1G3 and ATP6V1C2 and ATP6V0A4 and ATP6V1D and ATP6V1H and ATP6V1A and ATP6V1B1 and ATP6V0C and ATP6V0B and ATP6V0E1 and ATP6V1E2 and ATP6V0D1 and ATP6V1F) or (ATP6V1G3 and ATP6V1C2 and ATP6V0A4 and ATP6V1D and ATP6V1H and ATP6V1A and ATP6V1B2 and ATP6V0C and ATP6V1E1 and ATP6V0B and ATP6V0E1 and ATP6V0D1 and ATP6V1F) or (ATP6V1G3 and ATP6V1C2 and ATP6V0A4 and ATP6V1D and ATP6V1H and ATP6V1A and ATP6V1B2 and ATP6V0C and ATP6V0B and ATP6V0E1 and ATP6V1E2 and ATP6V0D1 and ATP6V1F) or (ATP6V1G3 and ATP6V1C2 and ATP6V0A4 and ATP6V1D and ATP6V1H and ATP6V1A and ATP6V1B1 and ATP6V0C and ATP6V1E1 and ATP6V0B and ATP6V0E1 and ATP6V0D1 and ATP6V1F) or (ATP6V1G3 and ATP6V1C2 and ATP6V0A4 and ATP6V1D and ATP6V1H and ATP6V1A and ATP6V1B1 and ATP6V0C and ATP6V0B and ATP6V0E1 and ATP6V1E2 and ATP6V0D1 and ATP6V1F) or (ATP6V1G3 and ATP6V1C2 and ATP6V0A4 and ATP6V1D and ATP6V1H and ATP6V1A and ATP6V1B2 and ATP6V0C and ATP6V1E1 and ATP6V0B and ATP6V0E1 and ATP6V0D1 and ATP6V1F) or (ATP6V1G3 and ATP6V1C2 and ATP6V0A4 and ATP6V1D and ATP6V1H and ATP6V1A and ATP6V1B2 and ATP6V0C and ATP6V0B and ATP6V0E1 and ATP6V1E2 and ATP6V0D1 and ATP6V1F) or (ATP6V1G3 and ATP6V1C2 and ATP6V0A4 and ATP6V1D and ATP6V1H and ATP6V1A and ATP6V1B1 and ATP6V0C and ATP6V1E1 and ATP6V0B and ATP6V0E1 and ATP6V0D1 and ATP6V1F) or (ATP6V1G3 and ATP6V1C2 and ATP6V0A4 and ATP6V1D and ATP6V1H and ATP6V1A and ATP6V1B1 and ATP6V0C and ATP6V0B and ATP6V0E1 and ATP6V1E2 and ATP6V0D1 and ATP6V1F) or (ATP6V1G3 and ATP6V1C2 and ATP6V0A4 and ATP6V1D and ATP6V1H and ATP6V1A and ATP6V1B2 and ATP6V0C and ATP6V1E1 and ATP6V0B and ATP6V0E1 and ATP6V0D1 and ATP6V1F) or (ATP6V1G3 and ATP6V1C2 and ATP6V0A4 and ATP6V1D and ATP6V1H and ATP6V1A and ATP6V1B2 and ATP6V0C and ATP6V0B and ATP6V0E1 and ATP6V1E2 and ATP6V0D1 and ATP6V1F) or (ATP6V1G3 and ATP6V1C2 and ATP6V0A4 and ATP6V1D and ATP6V1H and ATP6V1A and ATP6V1B1 and ATP6V0C and ATP6V1E1 and ATP6V0B and ATP6V0E1 and ATP6V0D1 and ATP6V1F) or (ATP6V1G3 and ATP6V1C2 and ATP6V0A4 and ATP6V1D and ATP6V1H and ATP6V1A and ATP6V1B1 and ATP6V0C and ATP6V0B and ATP6V0E1 and ATP6V1E2 and ATP6V0D1 and ATP6V1F) or (ATP6V1G3 and ATP6V1C2 and ATP6V0A4 and ATP6V1D and ATP6V1H and ATP6V1A and ATP6V1B2 and ATP6V0C and ATP6V1E1 and ATP6V0B and ATP6V0E1 and ATP6V0D1 and ATP6V1F) or (ATP6V1G3 and ATP6V1C2 and ATP6V0A4 and ATP6V1D and ATP6V1H and ATP6V1A and ATP6V1B2 and ATP6V0C and ATP6V0B and ATP6V0E1 and ATP6V1E2 and ATP6V0D1 and ATP6V1F) or (ATP6V1G3 and ATP6V1C2 and ATP6V0A4 and ATP6V1D and ATP6V1H and ATP6V1A and ATP6V1B1 and ATP6V0C and ATP6V1E1 and ATP6V0B and ATP6V0E1 and ATP6V0D1 and ATP6V1F) or (ATP6V1G3 and ATP6V1C2 and ATP6V0A4 and ATP6V1D and ATP6V1H and ATP6V1A and ATP6V1B1 and ATP6V0C and ATP6V0B and ATP6V0E1 and ATP6V1E2 and ATP6V0D1 and ATP6V1F) or (ATP6V1G3 and ATP6V1C2 and ATP6V0A4 and ATP6V1D and ATP6V1H and ATP6V1A and ATP6V1B2 and ATP6V0C and ATP6V1E1 and ATP6V0B and ATP6V0E1 and ATP6V0D1 and ATP6V1F) or (ATP6V1G3 and ATP6V1C2 and ATP6V0A4 and ATP6V1D and ATP6V1H and ATP6V1A and ATP6V1B2 and ATP6V0C and ATP6V0B and ATP6V0E1 and ATP6V1E2 and ATP6V0D1 and ATP6V1F) or (ATP6V1G3 and ATP6V1C2 and ATP6V0A4 and ATP6V1D and ATP6V1H and ATP6V1A and ATP6V1B1 and ATP6V0C and ATP6V1E1 and ATP6V0B and ATP6V0E1 and ATP6V0D1 and ATP6V1F) or (ATP6V1G3 and ATP6V1C2 and ATP6V0A4 and ATP6V1D and ATP6V1H and ATP6V1A and ATP6V1B1 and ATP6V0C and ATP6V0B and ATP6V0E1 and ATP6V1E2 and ATP6V0D1 and ATP6V1F) or (ATP6V1G3 and ATP6V1C2 and ATP6V0A4 and ATP6V1D and ATP6V1H and ATP6V1A and ATP6V1B2 and ATP6V0C and ATP6V1E1 and ATP6V0B and ATP6V0E1 and ATP6V0D1 and ATP6V1F) or (ATP6V1G3 and ATP6V1C2 and ATP6V0A4 and ATP6V1D and ATP6V1H and ATP6V1A and ATP6V1B2 and ATP6V0C and ATP6V0B and ATP6V0E1 and ATP6V1E2 and ATP6V0D1 and ATP6V1F) or (ATP6V1G3 and ATP6V1C2 and ATP6V0A4 and ATP6V1D and ATP6V1H and ATP6V1A and ATP6V1B1 and ATP6V0C and ATP6V1E1 and ATP6V0B and ATP6V0E1 and ATP6V0D1 and ATP6V1F) or (ATP6V1G3 and ATP6V1C2 and ATP6V0A4 and ATP6V1D and ATP6V1H and ATP6V1A and ATP6V1B1 and ATP6V0C and ATP6V0B and ATP6V0E1 and ATP6V1E2 and ATP6V0D1 and ATP6V1F) or (ATP6V1G3 and ATP6V1C2 and ATP6V0A4 and ATP6V1D and ATP6V1H and ATP6V1A and ATP6V1B2 and ATP6V0C and ATP6V1E1 and ATP6V0B and ATP6V0E1 and ATP6V0D1 and ATP6V1F) or (ATP6V1G3 and ATP6V1C2 and ATP6V0A4 and ATP6V1D and ATP6V1H and ATP6V1A and ATP6V1B2 and ATP6V0C and ATP6V0B and ATP6V0E1 and ATP6V1E2 and ATP6V0D1 and ATP6V1F) or (ATP6V1G3 and ATP6V1C2 and ATP6V0A4 and ATP6V1D and ATP6V1H and ATP6V1A and ATP6V1B1 and ATP6V0C and ATP6V1E1 and ATP6V0B and ATP6V0E1 and ATP6V0D1 and ATP6V1F) or (ATP6V1G3 and ATP6V1C2 and ATP6V0A4 and ATP6V1D and ATP6V1H and ATP6V1A and ATP6V1B1 and ATP6V0C and ATP6V0B and ATP6V0E1 and ATP6V1E2 and ATP6V0D1 and ATP6V1F) or (ATP6V1G3 and ATP6V1C2 and ATP6V0A4 and ATP6V1D and ATP6V1H and ATP6V1A and ATP6V1B2 and ATP6V0C and ATP6V1E1 and ATP6V0B and ATP6V0E1 and ATP6V0D1 and ATP6V1F) or (ATP6V1G3 and ATP6V1C2 and ATP6V0A4 and ATP6V1D and ATP6V1H and ATP6V1A and ATP6V1B2 and ATP6V0C and ATP6V0B and ATP6V0E1 and ATP6V1E2 and ATP6V0D1 and ATP6V1F) or (ATP6V1G3 and ATP6V1C2 and ATP6V0A4 and ATP6V1D and ATP6V1H and ATP6V1A and ATP6V1B1 and ATP6V0C and ATP6V1E1 and ATP6V0B and ATP6V0E1 and ATP6V0D1 and ATP6V1F) or (ATP6V1G3 and ATP6V1C2 and ATP6V0A4 and ATP6V1D and ATP6V1H and ATP6V1A and ATP6V1B1 and ATP6V0C and ATP6V0B and ATP6V0E1 and ATP6V1E2 and ATP6V0D1 and ATP6V1F) or (ATP6V1G3 and ATP6V1C2 and ATP6V0A4 and ATP6V1D and ATP6V1H and ATP6V1A and ATP6V1B2 and ATP6V0C and ATP6V1E1 and ATP6V0B and ATP6V0E1 and ATP6V0D1 and ATP6V1F) or (ATP6V1G3 and ATP6V1C2 and ATP6V0A4 and ATP6V1D and ATP6V1H and ATP6V1A and ATP6V1B2 and ATP6V0C and ATP6V0B and ATP6V0E1 and ATP6V1E2 and ATP6V0D1 and ATP6V1F) or (ATP6V1G3 and ATP6V1C2 and ATP6V1D and ATP6V1H and ATP6V1A and ATP6V1B1 and ATP6V0C and ATP6V1E1 and ATP6V0B and ATP6V0A1 and ATP6V0E1 and ATP6V0D1 and ATP6V1F) or (ATP6V1G3 and ATP6V1C2 and ATP6V1D and ATP6V1H and ATP6V1A and ATP6V1B1 and ATP6V0C and ATP6V0B and ATP6V0A1 and ATP6V0E1 and ATP6V1E2 and ATP6V0D1 and ATP6V1F) or (ATP6V1G3 and ATP6V1C2 and ATP6V1D and ATP6V1H and ATP6V1A and ATP6V1B2 and ATP6V0C and ATP6V1E1 and ATP6V0B and ATP6V0A1 and ATP6V0E1 and ATP6V0D1 and ATP6V1F) or (ATP6V1G3 and ATP6V1C2 and ATP6V1D and ATP6V1H and ATP6V1A and ATP6V1B2 and ATP6V0C and ATP6V0B and ATP6V0A1 and ATP6V0E1 and ATP6V1E2 and ATP6V0D1 and ATP6V1F) or (ATP6V1G3 and ATP6V1C2 and ATP6V1D and ATP6V1H and ATP6V1A and ATP6V1B1 and ATP6V0C and ATP6V1E1 and ATP6V0B and ATP6V0A1 and ATP6V0E1 and ATP6V0D1 and ATP6V1F) or (ATP6V1G3 and ATP6V1C2 and ATP6V1D and ATP6V1H and ATP6V1A and ATP6V1B1 and ATP6V0C and ATP6V0B and ATP6V0A1 and ATP6V0E1 and ATP6V1E2 and ATP6V0D1 and ATP6V1F) or (ATP6V1G3 and ATP6V1C2 and ATP6V1D and ATP6V1H and ATP6V1A and ATP6V1B2 and ATP6V0C and ATP6V1E1 and ATP6V0B and ATP6V0A1 and ATP6V0E1 and ATP6V0D1 and ATP6V1F) or (ATP6V1G3 and ATP6V1C2 and ATP6V1D and ATP6V1H and ATP6V1A and ATP6V1B2 and ATP6V0C and ATP6V0B and ATP6V0A1 and ATP6V0E1 and ATP6V1E2 and ATP6V0D1 and ATP6V1F) or (ATP6V1G3 and ATP6V1C2 and ATP6V1D and ATP6V1H and ATP6V1A and ATP6V1B1 and ATP6V0C and ATP6V1E1 and ATP6V0B and ATP6V0A1 and ATP6V0E1 and ATP6V0D1 and ATP6V1F) or (ATP6V1G3 and ATP6V1C2 and ATP6V1D and ATP6V1H and ATP6V1A and ATP6V1B1 and ATP6V0C and ATP6V0B and ATP6V0A1 and ATP6V0E1 and ATP6V1E2 and ATP6V0D1 and ATP6V1F) or (ATP6V1G3 and ATP6V1C2 and ATP6V1D and ATP6V1H and ATP6V1A and ATP6V1B2 and ATP6V0C and ATP6V1E1 and ATP6V0B and ATP6V0A1 and ATP6V0E1 and ATP6V0D1 and ATP6V1F) or (ATP6V1G3 and ATP6V1C2 and ATP6V1D and ATP6V1H and ATP6V1A and ATP6V1B2 and ATP6V0C and ATP6V0B and ATP6V0A1 and ATP6V0E1 and ATP6V1E2 and ATP6V0D1 and ATP6V1F) or (ATP6V1G3 and ATP6V0A4 and ATP6V1D and ATP6V1H and ATP6V1A and ATP6V1B1 and ATP6V0C and ATP6V1C1 and ATP6V1E1 and ATP6V0B and ATP6V0E1 and ATP6V0D1 and ATP6V1F) or (ATP6V1G3 and ATP6V0A4 and ATP6V1D and ATP6V1H and ATP6V1A and ATP6V1B1 and ATP6V0C and ATP6V1C1 and ATP6V0B and ATP6V0E1 and ATP6V1E2 and ATP6V0D1 and ATP6V1F) or (ATP6V1G3 and ATP6V0A4 and ATP6V1D and ATP6V1H and ATP6V1A and ATP6V1B1 and ATP6V0C and ATP6V1C1 and ATP6V1E1 and ATP6V0B and ATP6V0E1 and ATP6V0D1 and ATP6V1F) or (ATP6V1G3 and ATP6V0A4 and ATP6V1D and ATP6V1H and ATP6V1A and ATP6V1B1 and ATP6V0C and ATP6V1C1 and ATP6V0B and ATP6V0E1 and ATP6V1E2 and ATP6V0D1 and ATP6V1F) or (ATP6V1G3 and ATP6V0A4 and ATP6V1D and ATP6V1H and ATP6V1A and ATP6V1B2 and ATP6V0C and ATP6V1C1 and ATP6V1E1 and ATP6V0B and ATP6V0E1 and ATP6V0D1 and ATP6V1F) or (ATP6V1G3 and ATP6V0A4 and ATP6V1D and ATP6V1H and ATP6V1A and ATP6V1B2 and ATP6V0C and ATP6V1C1 and ATP6V0B and ATP6V0E1 and ATP6V1E2 and ATP6V0D1 and ATP6V1F) or (ATP6V1G3 and ATP6V0A4 and ATP6V1D and ATP6V1H and ATP6V1A and ATP6V1B2 and ATP6V0C and ATP6V1C1 and ATP6V1E1 and ATP6V0B and ATP6V0E1 and ATP6V0D1 and ATP6V1F) or (ATP6V1G3 and ATP6V0A4 and ATP6V1D and ATP6V1H and ATP6V1A and ATP6V1B2 and ATP6V0C and ATP6V1C1 and ATP6V0B and ATP6V0E1 and ATP6V1E2 and ATP6V0D1 and ATP6V1F) or (ATP6V1G3 and ATP6V0A4 and ATP6V1D and ATP6V1H and ATP6V1A and ATP6V1B1 and ATP6V0C and ATP6V1C1 and ATP6V1E1 and ATP6V0B and ATP6V0E1 and ATP6V0D1 and ATP6V1F) or (ATP6V1G3 and ATP6V0A4 and ATP6V1D and ATP6V1H and ATP6V1A and ATP6V1B1 and ATP6V0C and ATP6V1C1 and ATP6V0B and ATP6V0E1 and ATP6V1E2 and ATP6V0D1 and ATP6V1F) or (ATP6V1G3 and ATP6V0A4 and ATP6V1D and ATP6V1H and ATP6V1A and ATP6V1B1 and ATP6V0C and ATP6V1C1 and ATP6V1E1 and ATP6V0B and ATP6V0E1 and ATP6V0D1 and ATP6V1F) or (ATP6V1G3 and ATP6V0A4 and ATP6V1D and ATP6V1H and ATP6V1A and ATP6V1B1 and ATP6V0C and ATP6V1C1 and ATP6V0B and ATP6V0E1 and ATP6V1E2 and ATP6V0D1 and ATP6V1F) or (ATP6V1G3 and ATP6V0A4 and ATP6V1D and ATP6V1H and ATP6V1A and ATP6V1B2 and ATP6V0C and ATP6V1C1 and ATP6V1E1 and ATP6V0B and ATP6V0E1 and ATP6V0D1 and ATP6V1F) or (ATP6V1G3 and ATP6V0A4 and ATP6V1D and ATP6V1H and ATP6V1A and ATP6V1B2 and ATP6V0C and ATP6V1C1 and ATP6V0B and ATP6V0E1 and ATP6V1E2 and ATP6V0D1 and ATP6V1F) or (ATP6V1G3 and ATP6V0A4 and ATP6V1D and ATP6V1H and ATP6V1A and ATP6V1B2 and ATP6V0C and ATP6V1C1 and ATP6V1E1 and ATP6V0B and ATP6V0E1 and ATP6V0D1 and ATP6V1F) or (ATP6V1G3 and ATP6V0A4 and ATP6V1D and ATP6V1H and ATP6V1A and ATP6V1B2 and ATP6V0C and ATP6V1C1 and ATP6V0B and ATP6V0E1 and ATP6V1E2 and ATP6V0D1 and ATP6V1F) or (ATP6V1G3 and ATP6V0A4 and ATP6V1D and ATP6V1H and ATP6V1A and ATP6V1B1 and ATP6V0C and ATP6V1C1 and ATP6V1E1 and ATP6V0B and ATP6V0E1 and ATP6V0D1 and ATP6V1F) or (ATP6V1G3 and ATP6V0A4 and ATP6V1D and ATP6V1H and ATP6V1A and ATP6V1B1 and ATP6V0C and ATP6V1C1 and ATP6V0B and ATP6V0E1 and ATP6V1E2 and ATP6V0D1 and ATP6V1F) or (ATP6V1G3 and ATP6V0A4 and ATP6V1D and ATP6V1H and ATP6V1A and ATP6V1B1 and ATP6V0C and ATP6V1C1 and ATP6V1E1 and ATP6V0B and ATP6V0E1 and ATP6V0D1 and ATP6V1F) or (ATP6V1G3 and ATP6V0A4 and ATP6V1D and ATP6V1H and ATP6V1A and ATP6V1B1 and ATP6V0C and ATP6V1C1 and ATP6V0B and ATP6V0E1 and ATP6V1E2 and ATP6V0D1 and ATP6V1F) or (ATP6V1G3 and ATP6V0A4 and ATP6V1D and ATP6V1H and ATP6V1A and ATP6V1B2 and ATP6V0C and ATP6V1C1 and ATP6V1E1 and ATP6V0B and ATP6V0E1 and ATP6V0D1 and ATP6V1F) or (ATP6V1G3 and ATP6V0A4 and ATP6V1D and ATP6V1H and ATP6V1A and ATP6V1B2 and ATP6V0C and ATP6V1C1 and ATP6V0B and ATP6V0E1 and ATP6V1E2 and ATP6V0D1 and ATP6V1F) or (ATP6V1G3 and ATP6V0A4 and ATP6V1D and ATP6V1H and ATP6V1A and ATP6V1B2 and ATP6V0C and ATP6V1C1 and ATP6V1E1 and ATP6V0B and ATP6V0E1 and ATP6V0D1 and ATP6V1F) or (ATP6V1G3 and ATP6V0A4 and ATP6V1D and ATP6V1H and ATP6V1A and ATP6V1B2 and ATP6V0C and ATP6V1C1 and ATP6V0B and ATP6V0E1 and ATP6V1E2 and ATP6V0D1 and ATP6V1F) or (ATP6V1G3 and ATP6V0A4 and ATP6V1D and ATP6V1H and ATP6V1A and ATP6V1B1 and ATP6V0C and ATP6V1C1 and ATP6V1E1 and ATP6V0B and ATP6V0E1 and ATP6V0D1 and ATP6V1F) or (ATP6V1G3 and ATP6V0A4 and ATP6V1D and ATP6V1H and ATP6V1A and ATP6V1B1 and ATP6V0C and ATP6V1C1 and ATP6V0B and ATP6V0E1 and ATP6V1E2 and ATP6V0D1 and ATP6V1F) or (ATP6V1G3 and ATP6V0A4 and ATP6V1D and ATP6V1H and ATP6V1A and ATP6V1B1 and ATP6V0C and ATP6V1C1 and ATP6V1E1 and ATP6V0B and ATP6V0E1 and ATP6V0D1 and ATP6V1F) or (ATP6V1G3 and ATP6V0A4 and ATP6V1D and ATP6V1H and ATP6V1A and ATP6V1B1 and ATP6V0C and ATP6V1C1 and ATP6V0B and ATP6V0E1 and ATP6V1E2 and ATP6V0D1 and ATP6V1F) or (ATP6V1G3 and ATP6V0A4 and ATP6V1D and ATP6V1H and ATP6V1A and ATP6V1B2 and ATP6V0C and ATP6V1C1 and ATP6V1E1 and ATP6V0B and ATP6V0E1 and ATP6V0D1 and ATP6V1F) or (ATP6V1G3 and ATP6V0A4 and ATP6V1D and ATP6V1H and ATP6V1A and ATP6V1B2 and ATP6V0C and ATP6V1C1 and ATP6V0B and ATP6V0E1 and ATP6V1E2 and ATP6V0D1 and ATP6V1F) or (ATP6V1G3 and ATP6V0A4 and ATP6V1D and ATP6V1H and ATP6V1A and ATP6V1B2 and ATP6V0C and ATP6V1C1 and ATP6V1E1 and ATP6V0B and ATP6V0E1 and ATP6V0D1 and ATP6V1F) or (ATP6V1G3 and ATP6V0A4 and ATP6V1D and ATP6V1H and ATP6V1A and ATP6V1B2 and ATP6V0C and ATP6V1C1 and ATP6V0B and ATP6V0E1 and ATP6V1E2 and ATP6V0D1 and ATP6V1F) or (ATP6V1G3 and ATP6V0A4 and ATP6V1D and ATP6V1H and ATP6V1A and ATP6V1B1 and ATP6V0C and ATP6V1C1 and ATP6V1E1 and ATP6V0B and ATP6V0E1 and ATP6V0D1 and ATP6V1F) or (ATP6V1G3 and ATP6V0A4 and ATP6V1D and ATP6V1H and ATP6V1A and ATP6V1B1 and ATP6V0C and ATP6V1C1 and ATP6V0B and ATP6V0E1 and ATP6V1E2 and ATP6V0D1 and ATP6V1F) or (ATP6V1G3 and ATP6V0A4 and ATP6V1D and ATP6V1H and ATP6V1A and ATP6V1B1 and ATP6V0C and ATP6V1C1 and ATP6V1E1 and ATP6V0B and ATP6V0E1 and ATP6V0D1 and ATP6V1F) or (ATP6V1G3 and ATP6V0A4 and ATP6V1D and ATP6V1H and ATP6V1A and ATP6V1B1 and ATP6V0C and ATP6V1C1 and ATP6V0B and ATP6V0E1 and ATP6V1E2 and ATP6V0D1 and ATP6V1F) or (ATP6V1G3 and ATP6V0A4 and ATP6V1D and ATP6V1H and ATP6V1A and ATP6V1B2 and ATP6V0C and ATP6V1C1 and ATP6V1E1 and ATP6V0B and ATP6V0E1 and ATP6V0D1 and ATP6V1F) or (ATP6V1G3 and ATP6V0A4 and ATP6V1D and ATP6V1H and ATP6V1A and ATP6V1B2 and ATP6V0C and ATP6V1C1 and ATP6V0B and ATP6V0E1 and ATP6V1E2 and ATP6V0D1 and ATP6V1F) or (ATP6V1G3 and ATP6V0A4 and ATP6V1D and ATP6V1H and ATP6V1A and ATP6V1B2 and ATP6V0C and ATP6V1C1 and ATP6V1E1 and ATP6V0B and ATP6V0E1 and ATP6V0D1 and ATP6V1F) or (ATP6V1G3 and ATP6V0A4 and ATP6V1D and ATP6V1H and ATP6V1A and ATP6V1B2 and ATP6V0C and ATP6V1C1 and ATP6V0B and ATP6V0E1 and ATP6V1E2 and ATP6V0D1 and ATP6V1F) or (ATP6V1G3 and ATP6V0A4 and ATP6V1D and ATP6V1H and ATP6V1A and ATP6V1B1 and ATP6V0C and ATP6V1C1 and ATP6V1E1 and ATP6V0B and ATP6V0E1 and ATP6V0D1 and ATP6V1F) or (ATP6V1G3 and ATP6V0A4 and ATP6V1D and ATP6V1H and ATP6V1A and ATP6V1B1 and ATP6V0C and ATP6V1C1 and ATP6V0B and ATP6V0E1 and ATP6V1E2 and ATP6V0D1 and ATP6V1F) or (ATP6V1G3 and ATP6V0A4 and ATP6V1D and ATP6V1H and ATP6V1A and ATP6V1B1 and ATP6V0C and ATP6V1C1 and ATP6V1E1 and ATP6V0B and ATP6V0E1 and ATP6V0D1 and ATP6V1F) or (ATP6V1G3 and ATP6V0A4 and ATP6V1D and ATP6V1H and ATP6V1A and ATP6V1B1 and ATP6V0C and ATP6V1C1 and ATP6V0B and ATP6V0E1 and ATP6V1E2 and ATP6V0D1 and ATP6V1F) or (ATP6V1G3 and ATP6V0A4 and ATP6V1D and ATP6V1H and ATP6V1A and ATP6V1B2 and ATP6V0C and ATP6V1C1 and ATP6V1E1 and ATP6V0B and ATP6V0E1 and ATP6V0D1 and ATP6V1F) or (ATP6V1G3 and ATP6V0A4 and ATP6V1D and ATP6V1H and ATP6V1A and ATP6V1B2 and ATP6V0C and ATP6V1C1 and ATP6V0B and ATP6V0E1 and ATP6V1E2 and ATP6V0D1 and ATP6V1F) or (ATP6V1G3 and ATP6V0A4 and ATP6V1D and ATP6V1H and ATP6V1A and ATP6V1B2 and ATP6V0C and ATP6V1C1 and ATP6V1E1 and ATP6V0B and ATP6V0E1 and ATP6V0D1 and ATP6V1F) or (ATP6V1G3 and ATP6V0A4 and ATP6V1D and ATP6V1H and ATP6V1A and ATP6V1B2 and ATP6V0C and ATP6V1C1 and ATP6V0B and ATP6V0E1 and ATP6V1E2 and ATP6V0D1 and ATP6V1F) or (ATP6V1G3 and ATP6V0A4 and ATP6V1D and ATP6V1H and ATP6V1A and ATP6V1B1 and ATP6V0C and ATP6V1C1 and ATP6V1E1 and ATP6V0B and ATP6V0E1 and ATP6V0D1 and ATP6V1F) or (ATP6V1G3 and ATP6V0A4 and ATP6V1D and ATP6V1H and ATP6V1A and ATP6V1B1 and ATP6V0C and ATP6V1C1 and ATP6V0B and ATP6V0E1 and ATP6V1E2 and ATP6V0D1 and ATP6V1F) or (ATP6V1G3 and ATP6V0A4 and ATP6V1D and ATP6V1H and ATP6V1A and ATP6V1B1 and ATP6V0C and ATP6V1C1 and ATP6V1E1 and ATP6V0B and ATP6V0E1 and ATP6V0D1 and ATP6V1F) or (ATP6V1G3 and ATP6V0A4 and ATP6V1D and ATP6V1H and ATP6V1A and ATP6V1B1 and ATP6V0C and ATP6V1C1 and ATP6V0B and ATP6V0E1 and ATP6V1E2 and ATP6V0D1 and ATP6V1F) or (ATP6V1G3 and ATP6V0A4 and ATP6V1D and ATP6V1H and ATP6V1A and ATP6V1B2 and ATP6V0C and ATP6V1C1 and ATP6V1E1 and ATP6V0B and ATP6V0E1 and ATP6V0D1 and ATP6V1F) or (ATP6V1G3 and ATP6V0A4 and ATP6V1D and ATP6V1H and ATP6V1A and ATP6V1B2 and ATP6V0C and ATP6V1C1 and ATP6V0B and ATP6V0E1 and ATP6V1E2 and ATP6V0D1 and ATP6V1F) or (ATP6V1G3 and ATP6V0A4 and ATP6V1D and ATP6V1H and ATP6V1A and ATP6V1B2 and ATP6V0C and ATP6V1C1 and ATP6V1E1 and ATP6V0B and ATP6V0E1 and ATP6V0D1 and ATP6V1F) or (ATP6V1G3 and ATP6V0A4 and ATP6V1D and ATP6V1H and ATP6V1A and ATP6V1B2 and ATP6V0C and ATP6V1C1 and ATP6V0B and ATP6V0E1 and ATP6V1E2 and ATP6V0D1 and ATP6V1F) or (ATP6V1G3 and ATP6V0A4 and ATP6V1D and ATP6V1H and ATP6V1A and ATP6V1B1 and ATP6V0C and ATP6V1C1 and ATP6V1E1 and ATP6V0B and ATP6V0E1 and ATP6V0D1 and ATP6V1F) or (ATP6V1G3 and ATP6V0A4 and ATP6V1D and ATP6V1H and ATP6V1A and ATP6V1B1 and ATP6V0C and ATP6V1C1 and ATP6V0B and ATP6V0E1 and ATP6V1E2 and ATP6V0D1 and ATP6V1F) or (ATP6V1G3 and ATP6V0A4 and ATP6V1D and ATP6V1H and ATP6V1A and ATP6V1B1 and ATP6V0C and ATP6V1C1 and ATP6V1E1 and ATP6V0B and ATP6V0E1 and ATP6V0D1 and ATP6V1F) or (ATP6V1G3 and ATP6V0A4 and ATP6V1D and ATP6V1H and ATP6V1A and ATP6V1B1 and ATP6V0C and ATP6V1C1 and ATP6V0B and ATP6V0E1 and ATP6V1E2 and ATP6V0D1 and ATP6V1F) or (ATP6V1G3 and ATP6V0A4 and ATP6V1D and ATP6V1H and ATP6V1A and ATP6V1B2 and ATP6V0C and ATP6V1C1 and ATP6V1E1 and ATP6V0B and ATP6V0E1 and ATP6V0D1 and ATP6V1F) or (ATP6V1G3 and ATP6V0A4 and ATP6V1D and ATP6V1H and ATP6V1A and ATP6V1B2 and ATP6V0C and ATP6V1C1 and ATP6V0B and ATP6V0E1 and ATP6V1E2 and ATP6V0D1 and ATP6V1F) or (ATP6V1G3 and ATP6V0A4 and ATP6V1D and ATP6V1H and ATP6V1A and ATP6V1B2 and ATP6V0C and ATP6V1C1 and ATP6V1E1 and ATP6V0B and ATP6V0E1 and ATP6V0D1 and ATP6V1F) or (ATP6V1G3 and ATP6V0A4 and ATP6V1D and ATP6V1H and ATP6V1A and ATP6V1B2 and ATP6V0C and ATP6V1C1 and ATP6V0B and ATP6V0E1 and ATP6V1E2 and ATP6V0D1 and ATP6V1F) or (ATP6V1G3 and ATP6V0A4 and ATP6V1D and ATP6V1H and ATP6V1A and ATP6V1B1 and ATP6V0C and ATP6V1C1 and ATP6V1E1 and ATP6V0B and ATP6V0E1 and ATP6V0D1 and ATP6V1F) or (ATP6V1G3 and ATP6V0A4 and ATP6V1D and ATP6V1H and ATP6V1A and ATP6V1B1 and ATP6V0C and ATP6V1C1 and ATP6V0B and ATP6V0E1 and ATP6V1E2 and ATP6V0D1 and ATP6V1F) or (ATP6V1G3 and ATP6V0A4 and ATP6V1D and ATP6V1H and ATP6V1A and ATP6V1B1 and ATP6V0C and ATP6V1C1 and ATP6V1E1 and ATP6V0B and ATP6V0E1 and ATP6V0D1 and ATP6V1F) or (ATP6V1G3 and ATP6V0A4 and ATP6V1D and ATP6V1H and ATP6V1A and ATP6V1B1 and ATP6V0C and ATP6V1C1 and ATP6V0B and ATP6V0E1 and ATP6V1E2 and ATP6V0D1 and ATP6V1F) or (ATP6V1G3 and ATP6V0A4 and ATP6V1D and ATP6V1H and ATP6V1A and ATP6V1B2 and ATP6V0C and ATP6V1C1 and ATP6V1E1 and ATP6V0B and ATP6V0E1 and ATP6V0D1 and ATP6V1F) or (ATP6V1G3 and ATP6V0A4 and ATP6V1D and ATP6V1H and ATP6V1A and ATP6V1B2 and ATP6V0C and ATP6V1C1 and ATP6V0B and ATP6V0E1 and ATP6V1E2 and ATP6V0D1 and ATP6V1F) or (ATP6V1G3 and ATP6V0A4 and ATP6V1D and ATP6V1H and ATP6V1A and ATP6V1B2 and ATP6V0C and ATP6V1C1 and ATP6V1E1 and ATP6V0B and ATP6V0E1 and ATP6V0D1 and ATP6V1F) or (ATP6V1G3 and ATP6V0A4 and ATP6V1D and ATP6V1H and ATP6V1A and ATP6V1B2 and ATP6V0C and ATP6V1C1 and ATP6V0B and ATP6V0E1 and ATP6V1E2 and ATP6V0D1 and ATP6V1F) or (ATP6V1G3 and ATP6V1D and ATP6V1H and ATP6V1A and ATP6V1B1 and ATP6V0C and ATP6V1C1 and ATP6V1E1 and ATP6V0B and ATP6V0A1 and ATP6V0E1 and ATP6V0D1 and ATP6V1F) or (ATP6V1G3 and ATP6V1D and ATP6V1H and ATP6V1A and ATP6V1B1 and ATP6V0C and ATP6V1C1 and ATP6V0B and ATP6V0A1 and ATP6V0E1 and ATP6V1E2 and ATP6V0D1 and ATP6V1F) or (ATP6V1G3 and ATP6V1D and ATP6V1H and ATP6V1A and ATP6V1B1 and ATP6V0C and ATP6V1C1 and ATP6V1E1 and ATP6V0B and ATP6V0A1 and ATP6V0E1 and ATP6V0D1 and ATP6V1F) or (ATP6V1G3 and ATP6V1D and ATP6V1H and ATP6V1A and ATP6V1B1 and ATP6V0C and ATP6V1C1 and ATP6V0B and ATP6V0A1 and ATP6V0E1 and ATP6V1E2 and ATP6V0D1 and ATP6V1F) or (ATP6V1G3 and ATP6V1D and ATP6V1H and ATP6V1A and ATP6V1B2 and ATP6V0C and ATP6V1C1 and ATP6V1E1 and ATP6V0B and ATP6V0A1 and ATP6V0E1 and ATP6V0D1 and ATP6V1F) or (ATP6V1G3 and ATP6V1D and ATP6V1H and ATP6V1A and ATP6V1B2 and ATP6V0C and ATP6V1C1 and ATP6V0B and ATP6V0A1 and ATP6V0E1 and ATP6V1E2 and ATP6V0D1 and ATP6V1F) or (ATP6V1G3 and ATP6V1D and ATP6V1H and ATP6V1A and ATP6V1B2 and ATP6V0C and ATP6V1C1 and ATP6V1E1 and ATP6V0B and ATP6V0A1 and ATP6V0E1 and ATP6V0D1 and ATP6V1F) or (ATP6V1G3 and ATP6V1D and ATP6V1H and ATP6V1A and ATP6V1B2 and ATP6V0C and ATP6V1C1 and ATP6V0B and ATP6V0A1 and ATP6V0E1 and ATP6V1E2 and ATP6V0D1 and ATP6V1F) or (ATP6V1G3 and ATP6V1D and ATP6V1H and ATP6V1A and ATP6V1B1 and ATP6V0C and ATP6V1C1 and ATP6V1E1 and ATP6V0B and ATP6V0A1 and ATP6V0E1 and ATP6V0D1 and ATP6V1F) or (ATP6V1G3 and ATP6V1D and ATP6V1H and ATP6V1A and ATP6V1B1 and ATP6V0C and ATP6V1C1 and ATP6V0B and ATP6V0A1 and ATP6V0E1 and ATP6V1E2 and ATP6V0D1 and ATP6V1F) or (ATP6V1G3 and ATP6V1D and ATP6V1H and ATP6V1A and ATP6V1B1 and ATP6V0C and ATP6V1C1 and ATP6V1E1 and ATP6V0B and ATP6V0A1 and ATP6V0E1 and ATP6V0D1 and ATP6V1F) or (ATP6V1G3 and ATP6V1D and ATP6V1H and ATP6V1A and ATP6V1B1 and ATP6V0C and ATP6V1C1 and ATP6V0B and ATP6V0A1 and ATP6V0E1 and ATP6V1E2 and ATP6V0D1 and ATP6V1F) or (ATP6V1G3 and ATP6V1D and ATP6V1H and ATP6V1A and ATP6V1B2 and ATP6V0C and ATP6V1C1 and ATP6V1E1 and ATP6V0B and ATP6V0A1 and ATP6V0E1 and ATP6V0D1 and ATP6V1F) or (ATP6V1G3 and ATP6V1D and ATP6V1H and ATP6V1A and ATP6V1B2 and ATP6V0C and ATP6V1C1 and ATP6V0B and ATP6V0A1 and ATP6V0E1 and ATP6V1E2 and ATP6V0D1 and ATP6V1F) or (ATP6V1G3 and ATP6V1D and ATP6V1H and ATP6V1A and ATP6V1B2 and ATP6V0C and ATP6V1C1 and ATP6V1E1 and ATP6V0B and ATP6V0A1 and ATP6V0E1 and ATP6V0D1 and ATP6V1F) or (ATP6V1G3 and ATP6V1D and ATP6V1H and ATP6V1A and ATP6V1B2 and ATP6V0C and ATP6V1C1 and ATP6V0B and ATP6V0A1 and ATP6V0E1 and ATP6V1E2 and ATP6V0D1 and ATP6V1F) or (ATP6V1G3 and ATP6V1D and ATP6V1H and ATP6V1A and ATP6V1B1 and ATP6V0C and ATP6V1C1 and ATP6V1E1 and ATP6V0B and ATP6V0A1 and ATP6V0E1 and ATP6V0D1 and ATP6V1F) or (ATP6V1G3 and ATP6V1D and ATP6V1H and ATP6V1A and ATP6V1B1 and ATP6V0C and ATP6V1C1 and ATP6V0B and ATP6V0A1 and ATP6V0E1 and ATP6V1E2 and ATP6V0D1 and ATP6V1F) or (ATP6V1G3 and ATP6V1D and ATP6V1H and ATP6V1A and ATP6V1B1 and ATP6V0C and ATP6V1C1 and ATP6V1E1 and ATP6V0B and ATP6V0A1 and ATP6V0E1 and ATP6V0D1 and ATP6V1F) or (ATP6V1G3 and ATP6V1D and ATP6V1H and ATP6V1A and ATP6V1B1 and ATP6V0C and ATP6V1C1 and ATP6V0B and ATP6V0A1 and ATP6V0E1 and ATP6V1E2 and ATP6V0D1 and ATP6V1F) or (ATP6V1G3 and ATP6V1D and ATP6V1H and ATP6V1A and ATP6V1B2 and ATP6V0C and ATP6V1C1 and ATP6V1E1 and ATP6V0B and ATP6V0A1 and ATP6V0E1 and ATP6V0D1 and ATP6V1F) or (ATP6V1G3 and ATP6V1D and ATP6V1H and ATP6V1A and ATP6V1B2 and ATP6V0C and ATP6V1C1 and ATP6V0B and ATP6V0A1 and ATP6V0E1 and ATP6V1E2 and ATP6V0D1 and ATP6V1F) or (ATP6V1G3 and ATP6V1D and ATP6V1H and ATP6V1A and ATP6V1B2 and ATP6V0C and ATP6V1C1 and ATP6V1E1 and ATP6V0B and ATP6V0A1 and ATP6V0E1 and ATP6V0D1 and ATP6V1F) or (ATP6V1G3 and ATP6V1D and ATP6V1H and ATP6V1A and ATP6V1B2 and ATP6V0C and ATP6V1C1 and ATP6V0B and ATP6V0A1 and ATP6V0E1 and ATP6V1E2 and ATP6V0D1 and ATP6V1F) or (ATP6V1G3 and ATP6V0A2 and ATP6V0D2 and ATP6V1C2 and ATP6V1D and ATP6V1H and ATP6V1A and ATP6V1B1 and ATP6V0C and ATP6V1E1 and ATP6V0B and ATP6V0E1 and ATP6V1F) or (ATP6V1G3 and ATP6V0A2 and ATP6V0D2 and ATP6V1C2 and ATP6V1D and ATP6V1H and ATP6V1A and ATP6V1B1 and ATP6V0C and ATP6V0B and ATP6V0E1 and ATP6V1E2 and ATP6V1F) or (ATP6V1G3 and ATP6V0A2 and ATP6V0D2 and ATP6V1C2 and ATP6V1D and ATP6V1H and ATP6V1A and ATP6V1B2 and ATP6V0C and ATP6V1E1 and ATP6V0B and ATP6V0E1 and ATP6V1F) or (ATP6V1G3 and ATP6V0A2 and ATP6V0D2 and ATP6V1C2 and ATP6V1D and ATP6V1H and ATP6V1A and ATP6V1B2 and ATP6V0C and ATP6V0B and ATP6V0E1 and ATP6V1E2 and ATP6V1F) or (ATP6V1G3 and ATP6V0A2 and ATP6V0D2 and ATP6V1C2 and ATP6V1D and ATP6V1H and ATP6V1A and ATP6V1B1 and ATP6V0C and ATP6V1E1 and ATP6V0B and ATP6V0E1 and ATP6V1F) or (ATP6V1G3 and ATP6V0A2 and ATP6V0D2 and ATP6V1C2 and ATP6V1D and ATP6V1H and ATP6V1A and ATP6V1B1 and ATP6V0C and ATP6V0B and ATP6V0E1 and ATP6V1E2 and ATP6V1F) or (ATP6V1G3 and ATP6V0A2 and ATP6V0D2 and ATP6V1C2 and ATP6V1D and ATP6V1H and ATP6V1A and ATP6V1B2 and ATP6V0C and ATP6V1E1 and ATP6V0B and ATP6V0E1 and ATP6V1F) or (ATP6V1G3 and ATP6V0A2 and ATP6V0D2 and ATP6V1C2 and ATP6V1D and ATP6V1H and ATP6V1A and ATP6V1B2 and ATP6V0C and ATP6V0B and ATP6V0E1 and ATP6V1E2 and ATP6V1F) or (ATP6V1G3 and ATP6V0A2 and ATP6V0D2 and ATP6V1C2 and ATP6V1D and ATP6V1H and ATP6V1A and ATP6V1B1 and ATP6V0C and ATP6V1E1 and ATP6V0B and ATP6V0E1 and ATP6V1F) or (ATP6V1G3 and ATP6V0A2 and ATP6V0D2 and ATP6V1C2 and ATP6V1D and ATP6V1H and ATP6V1A and ATP6V1B1 and ATP6V0C and ATP6V0B and ATP6V0E1 and ATP6V1E2 and ATP6V1F) or (ATP6V1G3 and ATP6V0A2 and ATP6V0D2 and ATP6V1C2 and ATP6V1D and ATP6V1H and ATP6V1A and ATP6V1B2 and ATP6V0C and ATP6V1E1 and ATP6V0B and ATP6V0E1 and ATP6V1F) or (ATP6V1G3 and ATP6V0A2 and ATP6V0D2 and ATP6V1C2 and ATP6V1D and ATP6V1H and ATP6V1A and ATP6V1B2 and ATP6V0C and ATP6V0B and ATP6V0E1 and ATP6V1E2 and ATP6V1F) or (ATP6V1G3 and ATP6V0A2 and ATP6V0D2 and ATP6V1D and ATP6V1H and ATP6V1A and ATP6V1B1 and ATP6V0C and ATP6V1C1 and ATP6V1E1 and ATP6V0B and ATP6V0E1 and ATP6V1F) or (ATP6V1G3 and ATP6V0A2 and ATP6V0D2 and ATP6V1D and ATP6V1H and ATP6V1A and ATP6V1B1 and ATP6V0C and ATP6V1C1 and ATP6V0B and ATP6V0E1 and ATP6V1E2 and ATP6V1F) or (ATP6V1G3 and ATP6V0A2 and ATP6V0D2 and ATP6V1D and ATP6V1H and ATP6V1A and ATP6V1B1 and ATP6V0C and ATP6V1C1 and ATP6V1E1 and ATP6V0B and ATP6V0E1 and ATP6V1F) or (ATP6V1G3 and ATP6V0A2 and ATP6V0D2 and ATP6V1D and ATP6V1H and ATP6V1A and ATP6V1B1 and ATP6V0C and ATP6V1C1 and ATP6V0B and ATP6V0E1 and ATP6V1E2 and ATP6V1F) or (ATP6V1G3 and ATP6V0A2 and ATP6V0D2 and ATP6V1D and ATP6V1H and ATP6V1A and ATP6V1B2 and ATP6V0C and ATP6V1C1 and ATP6V1E1 and ATP6V0B and ATP6V0E1 and ATP6V1F) or (ATP6V1G3 and ATP6V0A2 and ATP6V0D2 and ATP6V1D and ATP6V1H and ATP6V1A and ATP6V1B2 and ATP6V0C and ATP6V1C1 and ATP6V0B and ATP6V0E1 and ATP6V1E2 and ATP6V1F) or (ATP6V1G3 and ATP6V0A2 and ATP6V0D2 and ATP6V1D and ATP6V1H and ATP6V1A and ATP6V1B2 and ATP6V0C and ATP6V1C1 and ATP6V1E1 and ATP6V0B and ATP6V0E1 and ATP6V1F) or (ATP6V1G3 and ATP6V0A2 and ATP6V0D2 and ATP6V1D and ATP6V1H and ATP6V1A and ATP6V1B2 and ATP6V0C and ATP6V1C1 and ATP6V0B and ATP6V0E1 and ATP6V1E2 and ATP6V1F) or (ATP6V1G3 and ATP6V0A2 and ATP6V0D2 and ATP6V1D and ATP6V1H and ATP6V1A and ATP6V1B1 and ATP6V0C and ATP6V1C1 and ATP6V1E1 and ATP6V0B and ATP6V0E1 and ATP6V1F) or (ATP6V1G3 and ATP6V0A2 and ATP6V0D2 and ATP6V1D and ATP6V1H and ATP6V1A and ATP6V1B1 and ATP6V0C and ATP6V1C1 and ATP6V0B and ATP6V0E1 and ATP6V1E2 and ATP6V1F) or (ATP6V1G3 and ATP6V0A2 and ATP6V0D2 and ATP6V1D and ATP6V1H and ATP6V1A and ATP6V1B1 and ATP6V0C and ATP6V1C1 and ATP6V1E1 and ATP6V0B and ATP6V0E1 and ATP6V1F) or (ATP6V1G3 and ATP6V0A2 and ATP6V0D2 and ATP6V1D and ATP6V1H and ATP6V1A and ATP6V1B1 and ATP6V0C and ATP6V1C1 and ATP6V0B and ATP6V0E1 and ATP6V1E2 and ATP6V1F) or (ATP6V1G3 and ATP6V0A2 and ATP6V0D2 and ATP6V1D and ATP6V1H and ATP6V1A and ATP6V1B2 and ATP6V0C and ATP6V1C1 and ATP6V1E1 and ATP6V0B and ATP6V0E1 and ATP6V1F) or